Peptidoglycan biosynthesis in Chlamydia trachomatis D/UW-3/CX
Subsystem of KBase model GCF_000008725.1, a genome-scale metabolic model of Chlamydia trachomatis D/UW-3/CX. It holds 5 reactions and 2 genes.
The model file names no subsystems; reactions are grouped by the subsystem or pathway that their identifiers have in BiGG, VMH, KEGG or MetaCyc, so a group may be only a fragment of its pathway.

1. Undecaprenyl-diphosphate phosphohydrolase, EC 3.6.1.27
   H2O + Bactoprenyl diphosphate => Phosphate + 2 H+ + Undecaprenylphosphate  (cytosol)

2. UDPMurAc(oyl-L-Ala-D-gamma-Glu-L-Lys-D-Ala-D-Ala):undecaprenyl-phosphate phospho-N-acetylmuramoyl-pentapeptide-transferase, EC 2.7.8.13
   Undecaprenylphosphate + UDPMurAc(oyl-L-Ala-D-gamma-Glu-L-Lys-D-Ala-D-Ala) <=> UMP + MurAc(oyl-L-Ala-D-gamma-Glu-L-Lys-D-Ala-D-Ala)-diphospho- undecaprenol  (cytosol)
   Genes: mraY

3. UDP-N-acetylmuramoyl-L-alanyl-gamma-D-glutamyl-meso-2,6-diaminopimeloyl-D-alanyl-D-alanine:undecaprenyl-phosphate phospho-N-acetylmuramoyl-pentapeptide-transferase, EC 2.7.8.13
   Undecaprenylphosphate + UDP-N-acetylmuramoyl-L-alanyl-D-glutamyl-6-carboxy-L-lysyl-D-alanyl- D-alanine <=> UMP + Undecaprenyl-diphospho-N-acetylmuramoyl-L-alanyl-D-glutamyl-meso-2-6-diaminopimeloyl-D-alanyl-D-alanine  (cytosol)
   Genes: mraY

4. UDP-N-acetyl-D-glucosamine:undecaprenyl-diphospho-N-acetylmuramoyl-L-alanyl-gamma-D-glutamyl-meso-2,6-diaminopimeloyl-D-alanyl-D-alanine 4-beta-N-acetylglucosaminlytransferase, EC 2.4.1.227
   UDP-N-acetylglucosamine + Undecaprenyl-diphospho-N-acetylmuramoyl-L-alanyl-D-glutamyl-meso-2-6-diaminopimeloyl-D-alanyl-D-alanine <=> UDP + Undecaprenyl-diphospho-N-acetylmuramoyl--N-acetylglucosamine-L-ala-D-glu-meso-2-6-diaminopimeloyl-D-ala-D-ala  (cytosol)
   Genes: murG

5. UDP-N-acetyl-D-glucosamine:N-acetyl-alpha-D-muramyl(oyl-L-Ala-gamma-D-Glu-L-Lys-D-Ala-D-Ala)-diphosphoundecaprenol 4-beta-N-acetylglucosaminlytransferase, EC 2.4.1.227
   UDP-N-acetylglucosamine + MurAc(oyl-L-Ala-D-gamma-Glu-L-Lys-D-Ala-D-Ala)-diphospho- undecaprenol <=> UDP + Undecaprenyl-diphospho-N-acetylmuramoyl-(N-acetylglucosamine)-L-alanyl-gamma-D-glutamyl-L-lysyl-D-alanyl-D-alanine  (cytosol)
   Genes: murG